Propanoate metabolism - Salmonella enterica subsp. enterica serovar Agona SL483
KEGG pathway sea00640
Organism: Salmonella enterica subsp. enterica serovar Agona SL483 (Prokaryotes > Bacteria > Enterobacteria > Salmonella)
Derived from the reference map by orthology, which does not show that the pathway is active here.
Class: Metabolism > Carbohydrate metabolism

Reactions:
* Propenoyl-CoA <=> 3-Hydroxypropionyl-CoA. 3-Hydroxypropionyl-CoA <=> Propenoyl-CoA + H2O (R03045, EC 4.2.1.17). Catalysed by 3-hydroxyacyl-CoA dehydrogenase / enoyl-CoA hydratase / 3-hydroxybutyryl-CoA epimerase: fadJ (SeAg_B2528); 3-hydroxyacyl-CoA dehydrogenase / enoyl-CoA hydratase / 3-hydroxybutyryl-CoA epimerase / enoyl-CoA isomerase: fadB (SeAg_B4213).
* 3-Oxopropanoate => Acetyl-CoA. 3-Oxopropanoate + CoA + NAD+ <=> Acetyl-CoA + CO2 + NADH + H+ (R00705, EC 1.2.1.18, 1.2.1.27). Catalysed by malonate-semialdehyde dehydrogenase (acetylating) / methylmalonate-semialdehyde dehydrogenase: mmsA (SeAg_B4703).
* 3-Oxopropanoate => Acetyl-CoA. 3-Oxopropanoate + CoA + NADP+ <=> Acetyl-CoA + CO2 + NADPH + H+ (R00706, EC 1.2.1.18). Catalysed by malonate-semialdehyde dehydrogenase (acetylating) / methylmalonate-semialdehyde dehydrogenase: mmsA.
* Oxaloacetate + Propanoyl-CoA <=> 2-Methylcitrate. 2-Methylcitrate + CoA <=> Propanoyl-CoA + Oxaloacetate + H2O (R00931, EC 2.3.3.5). Catalysed by 2-methylcitrate synthase: prpC (SeAg_B0403).
* 2-Methylcitrate => (Z)-But-2-ene-1,2,3-tricarboxylate. 2-Methylcitrate <=> (Z)-But-2-ene-1,2,3-tricarboxylate + H2O (R04424, EC 4.2.1.79). Catalysed by 2-methylcitrate dehydratase: prpD (SeAg_B0404).
* (Z)-But-2-ene-1,2,3-tricarboxylate <=> (2S,3R)-3-Hydroxybutane-1,2,3-tricarboxylate. (2S,3R)-3-Hydroxybutane-1,2,3-tricarboxylate <=> (Z)-But-2-ene-1,2,3-tricarboxylate + H2O (R04425, EC 4.2.1.99). Catalysed by aconitate hydratase 2 / 2-methylisocitrate dehydratase: acnB (SeAg_B0181); aconitate hydratase A / 2-methylisocitrate dehydratase: acnA (SeAg_B1437).
* (2S,3R)-3-Hydroxybutane-1,2,3-tricarboxylate <=> Succinate. (2S,3R)-3-Hydroxybutane-1,2,3-tricarboxylate <=> Pyruvate + Succinate (R00409, EC 4.1.3.30). Catalysed by isocitrate/methylisocitrate lyase: aceA (SeAg_B4430); methylisocitrate lyase: prpB (SeAg_B0402).
* Propanoyl-CoA <=> Propionyladenylate. Propionyladenylate + CoA <=> AMP + Propanoyl-CoA (R00926, EC 6.2.1.1, 6.2.1.17). Catalysed by acetyl-CoA synthetase: acsA (SeAg_B4535); propionyl-CoA synthetase: prpE (SeAg_B0405).
* Propionyladenylate <=> Propanoate. ATP + Propanoate <=> Diphosphate + Propionyladenylate (R01354, EC 6.2.1.1, 6.2.1.17). Catalysed by acetyl-CoA synthetase: acsA; propionyl-CoA synthetase: prpE.
* Propanoyl phosphate <=> Propanoyl-CoA. Propanoyl-CoA + Orthophosphate <=> Propanoyl phosphate + CoA (R00921, EC 2.3.1.222, 2.3.1.8). Catalysed by phosphate acetyltransferase: SeAg_B2479; phosphate propanoyltransferase: SeAg_B2170.
* 2-Oxobutanoate <=> Propanoyl-CoA. 2-Oxobutanoate + CoA <=> Propanoyl-CoA + Formate (R06987, EC 2.3.1.54). Catalysed by formate C-acetyltransferase: pflB2 (SeAg_B0978), pflB (SeAg_B3429).
* Enzyme N6-(dihydrolipoyl)lysine => Enzyme N6-(lipoyl)lysine. Enzyme N6-(dihydrolipoyl)lysine + NAD+ <=> Enzyme N6-(lipoyl)lysine + NADH + H+ (R07618, EC 1.8.1.4). Catalysed by dihydrolipoyl dehydrogenase: lpdA (SeAg_B0176).
* Propanoate <=> Propanoyl phosphate. ATP + Propanoate <=> ADP + Propanoyl phosphate (R01353, EC 2.7.2.1, 2.7.2.15). Catalysed by acetate kinase: ackA (SeAg_B2478); propionate kinase: ackA (SeAg_B3430); propionate kinase: ackA (SeAg_B2180).
* Propenoyl-CoA => Propanoyl-CoA. Propanoyl-CoA + NADP+ <=> Propenoyl-CoA + NADPH + H+ (R00919, EC 1.3.1.-). Catalysed by acrylyl-CoA reductase (NADPH): SeAg_B3567.
* beta-Alanine <=> 3-Oxopropanoate. beta-Alanine + 2-Oxoglutarate <=> 3-Oxopropanoate + L-Glutamate (R00908, EC 2.6.1.19). Catalysed by 4-aminobutyrate aminotransferase / (S)-3-amino-2-methylpropionate transaminase / 5-aminovalerate transaminase: gabT (SeAg_B2905).
* Acetyl-CoA => Malonyl-CoA. ATP + Acetyl-CoA + HCO3- <=> ADP + Orthophosphate + Malonyl-CoA (R00742, EC 6.4.1.2). Catalysed by acetyl-CoA carboxylase, biotin carboxylase subunit: accC (SeAg_B3571); acetyl-CoA carboxylase carboxyl transferase subunit alpha: accA (SeAg_B0273); acetyl-CoA carboxylase carboxyl transferase subunit beta: accD (SeAg_B2508); acetyl-CoA carboxylase biotin carboxyl carrier protein: accB (SeAg_B3570).
* (S)-Methylmalonate semialdehyde => Propanoyl-CoA. (S)-Methylmalonate semialdehyde + CoA + NAD+ <=> Propanoyl-CoA + CO2 + NADH + H+ (R00935, EC 1.2.1.27). Catalysed by malonate-semialdehyde dehydrogenase (acetylating) / methylmalonate-semialdehyde dehydrogenase: mmsA.
* Succinate <=> Succinyl-CoA. ATP + Succinate + CoA <=> ADP + Orthophosphate + Succinyl-CoA (R00405, EC 6.2.1.5). Catalysed by succinyl-CoA synthetase alpha subunit: SeAg_B0772; succinyl-CoA synthetase beta subunit: sucC (SeAg_B0771).
* Glycerone phosphate => Methylglyoxal. Glycerone phosphate <=> Methylglyoxal + Orthophosphate (R01016, EC 4.2.3.3). Catalysed by methylglyoxal synthase: mgsA (SeAg_B1034).
* Methylglyoxal => Hydroxyacetone. Methylglyoxal + NADPH + H+ <=> Hydroxyacetone + NADP+ (R02528, EC 1.1.1.-). Catalysed by NADP-dependent alcohol dehydrogenase: SeAg_B3339.
* Hydroxyacetone => Propane-1,2-diol. Propane-1,2-diol + NAD+ <=> Hydroxyacetone + NADH + H+ (R10717, EC 1.1.1.6). Catalysed by glycerol dehydrogenase: SeAg_B3730, SeAg_B4356.
* Propane-1,2-diol <=> (S)-Lactaldehyde. Propane-1,2-diol + NAD+ <=> (S)-Lactaldehyde + NADH + H+ (R02257, EC 1.1.1.77). Catalysed by lactaldehyde reductase: fucO (SeAg_B3116).
* (S)-Lactaldehyde <=> Methylglyoxal. (S)-Lactaldehyde + NAD+ <=> Methylglyoxal + NADH + H+ (R10715, EC 1.1.1.6). Catalysed by glycerol dehydrogenase: SeAg_B3730, SeAg_B4356.
* Propane-1,2-diol => Propanal. Propane-1,2-diol <=> Propanal + H2O (R02376, EC 4.2.1.28). Catalysed by propanediol dehydratase large subunit: pduC (SeAg_B2163); propanediol dehydratase medium subunit: SeAg_B2164; propanediol dehydratase small subunit: SeAg_B2165.
* Propanal => Propane-1-ol. Propane-1-ol + NAD+ <=> Propanal + NADH + H+ (R02377, EC 1.1.1.202). Catalysed by 1-propanol dehydrogenase: SeAg_B2175.
* Propanal => Propanoyl-CoA. Propanal + NAD+ + CoA <=> Propanoyl-CoA + NADH + H+ (R09097, EC 1.2.1.87). Catalysed by propionaldehyde dehydrogenase: SeAg_B2174.

Modules complete in this genome:
* Methylcitrate cycle (M00982)
